One subsystem of 163 (emmaatlls/git_repository_emma), a genome-scale metabolic model of an organism or community that the file does not name: 4 reactions and 4 genes.
The model file names no subsystems; reactions are grouped by the subsystem or pathway that their identifiers have in BiGG, VMH, KEGG or MetaCyc, so a group may be only a fragment of its pathway.

- 3-Ureidoisobutyrate + H2O + 2 H+ => L-3-Amino-isobutanoate + CO2 + Ammonium in the cytosol. Beta ureidopropionase, encoded by PLDIME_05539.
- H2O + O2 + Urate => 5-Hydroxyisourate + Hydrogen peroxide + H+ in the cytosol. Urate oxidase (EC 1.7.3.3), encoded by PLDIME_02274.
- 5-Hydroxyisourate + H2O <=> 5-Hydroxy-2-oxo-4-ureido-2,5-dihydro-1H-imidazole-5-carboxylate in the cytosol. Hydroxyisourate hydrolase (EC 3.5.2.17), encoded by PLDIME_00106.
- 5-Hydroxy-2-oxo-4-ureido-2,5-dihydro-1H-imidazole-5-carboxylate + H+ => Allantoin + CO2 in the cytosol. 5-Hydroxy-2-oxo-4-ureido-2,5-dihydro-1H-imidazole-5-carboxylate decarboxylase, spontaneous, encoded by PLDIME_00108.

Genes: PLDIME_00108, PLDIME_05539, PLDIME_00106, PLDIME_02274

Subsystem: Alternate Carbon and Nitrogen source, Nucleotide Metabolism